Pathway: Mannose type O-glycan biosynthesis - Corynebacterium glutamicum R
KEGG pathway cgt00515
Organism: Corynebacterium glutamicum R (Prokaryotes > Bacteria > Actinomycetota > Corynebacterium)
The steps and any description are KEGG's general ones. This genome's genes are matched to them by orthology.
Class: Metabolism > Glycan biosynthesis and metabolism

Reactions:
  Dolichyl phosphate D-mannose + [Protein]-L-serine => (Man)1 (Ser/Thr)1. Dolichyl phosphate D-mannose + [Protein]-L-serine <=> Dolichyl phosphate + G13027 (R07620, EC 2.4.1.109). Catalysed by dolichyl-phosphate-mannose-protein mannosyltransferase: cgR_1003.
